A KEGG organism pathway
Organism: Enterobacter hormaechei NCTC 9394 (Prokaryotes > Bacteria > Enterobacteria > Enterobacter)
Projected from a reference pathway through KEGG orthologs, so not all of it need apply to this organism.

Reactions
  D-Glucose 1-phosphate => dTDP-glucose. dTTP + D-Glucose 1-phosphate <=> Diphosphate + dTDP-glucose (R02328, EC 2.7.7.24). Catalysed by glucose-1-phosphate thymidylyltransferase: ENC_41270.
  dTDP-4-dehydro-beta-L-rhamnose => dTDP-L-rhamnose. dTDP-L-rhamnose + NADP+ <=> dTDP-4-dehydro-beta-L-rhamnose + NADPH + H+ (R02777, EC 1.1.1.133). Catalysed by dTDP-4-dehydrorhamnose reductase: ENC_41260.

This pathway is Polyketide sugar unit biosynthesis - Enterobacter hormaechei NCTC 9394.
KEGG pathway eclo00523
Class: Metabolism > Metabolism of terpenoids and polyketides
